One subsystem of SRR22360834_bin.7 (ParkinsonLab/Chicken_microbiome), a genome-scale metabolic model of an organism or community that the file does not name: 3 reactions and 1 gene.

reaction | equation | compartment | EC | gene rule | PMID
Deoxyguanosine:orthophosphate ribosyltransferase | Phosphate + Deoxyguanosine ⇌ deoxyribose-1-phosphate + Guanine | cytosol | 2.4.2.2, 2.4.2.4 | k141_51206_2888_4093 | -
deoxyuridine:orthophosphate 2-deoxy-D-ribosyltransferase | Phosphate + Deoxyuridine ⇌ Uracil + deoxyribose-1-phosphate | cytosol | 2.4.2.2, 2.4.2.4 | k141_51206_2888_4093 | -
Deoxyinosine:orthophosphate ribosyltransferase | Phosphate + Deoxyinosine ⇌ deoxyribose-1-phosphate + HYXN | cytosol | 2.4.2.2, 2.4.2.4 | k141_51206_2888_4093 | -

Subsystem: adenine and adenosine salvage I